One subsystem of filtered-Reactions.tbl (DriesClose/Validation-PaRMMoSaHN), a genome-scale metabolic model of an organism or community that the file does not name: 3 reactions and 3 genes.

1. Chorismate pyruvatemutase, EC 5.4.99.5
   Chorismate => Prephenate  (cytosol)
   Genes: OCPOBL_04885

2. L-arogenate:2-oxoglutarate aminotransferase, EC 2.6.1.78
   Oxaloacetate + Pretyrosine <=> L-Aspartate + Prephenate  (cytosol)
   Genes: OCPOBL_02380 or OCPOBL_04985

3. L-arogenate:2-oxoglutarate aminotransferase, EC 2.6.1.79
   2-Oxoglutarate + Pretyrosine <=> L-Glutamate + Prephenate  (cytosol)
   Genes: OCPOBL_02380 or OCPOBL_04985

Subsystem: L-tyrosine biosynthesis II